Fatty Acid Degradation in Rothia dentocariosa ATCC 17931
Subsystem of EMBL GEMs Rothia dentocariosa ATCC 17931, a genome-scale metabolic model of Rothia dentocariosa ATCC 17931. It holds 3 reactions and 4 genes.
The model file names no subsystems; reactions are grouped by the subsystem or pathway that their identifiers have in BiGG, VMH, KEGG or MetaCyc, so a group may be only a fragment of its pathway.

- Crotonoyl-CoA + H+ + NADH -> Butanoyl-CoA + NAD+ in the cytosol. Acyl-CoA dehydrogenase (butanoyl-CoA) (EC 1.3.99.2), encoded by HMPREF0733_RS08565 [WP_013398949_1].
- H+ + Trans-Hex-2-enoyl-CoA + NADH -> Hexanoyl-CoA (n-C6:0CoA) + NAD+ in the cytosol. Acyl-CoA dehydrogenase (hexanoyl-CoA) (EC 1.3.1.44), encoded by HMPREF0733_RS08565 [WP_013398949_1].
- ATP + CoA + Tetradecanoate (n-C14:0) -> AMP + Diphosphate + Tetradecanoyl-CoA (n-C14:0CoA) in the cytosol. Fatty acid  CoA ligase  tetradecanoate, encoded by HMPREF0733_RS02925 [WP_013397896_1] or HMPREF0733_RS04060 [WP_013398114_1] or HMPREF0733_RS07650 [WP_013398790_1].